AGORA2 Escherichia coli DEC10C: Glycolysis/gluconeogenesis
Organism: Escherichia coli DEC10C
38 reactions and 61 genes.

reaction | equation | compartment | EC | gene rule | PMID
6PHBG: 6-phospho-beta-glucosidase | H2O + Salicin 6-phosphate => 2-(Hydroxymethyl)phenol + D-Glucose 6-phosphate | cytosol | 3.2.1.86 | WP_000110313.1 or BD55_RS21525 or BD55_RS25790 or WP_001375550.1 or WP_000078722.1 | -
G6PI: alpha-D-Glucose 6-phosphate ketol-isomerase | D-Glucose 6-phosphate <=> beta-D-glucose 6-phosphate | cytosol | 5.3.1.9 | BD55_RS27405 or WP_000790012.1 | -
G6PI3: beta-D-Glucose 6-phosphate ketol-isomerase | beta-D-glucose 6-phosphate <=> D-Fructose 6-phosphate | cytosol | 5.3.1.9 | BD55_RS27405 or WP_000790012.1 | -
PFK: Phosphofructokinase | ATP + D-Fructose 6-phosphate => ADP + D-Fructose 1,6-bisphosphate + H+ | cytosol | 2.7.1.11 | 868182.3.2691_23.peg or 868182.3.5039_22.peg | -
FBA: Fructose-Bisphosphate Aldolase | D-Fructose 1,6-bisphosphate <=> Dihydroxyacetone phosphate + Glyceraldehyde 3-phosphate | cytosol | 4.1.2.13 | 868182.3.3243_4.peg or 868182.3.4346_5.peg | -
TPI: Triose-Phosphate Isomerase | Dihydroxyacetone phosphate <=> Glyceraldehyde 3-phosphate | cytosol | 5.3.1.1 | 868182.3.5035_45.peg | -
GAPD: Glyceraldehyde-3-Phosphate Dehydrogenase | Glyceraldehyde 3-phosphate + NAD+ + phosphate <=> 3-Phospho-D-glyceroyl phosphate + H+ + NADH | cytosol | 1.2.1.12, 1.2.1.59 | 868182.3.2320_11.peg | -
ACYP: Acylphosphatase | 3-Phospho-D-glyceroyl phosphate + H2O => 3-Phospho-D-glycerate + H+ + phosphate | cytosol | 3.6.1.7 | BD55_RS07160 | -
PGK: Phosphoglycerate Kinase | 3-Phospho-D-glycerate + ATP <=> 3-Phospho-D-glyceroyl phosphate + ADP | cytosol | 2.7.2.3 | 868182.3.4347_30.peg | -
DPGM: Diphosphoglyceromutase | 3-Phospho-D-glyceroyl phosphate <=> 2,3-bisphosphonato-D-glycerate(5-) + H+ | cytosol | 5.4.2.4 | BD55_RS15870 | -
PGM: Phosphoglycerate Mutase | D-Glycerate 2-phosphate <=> 3-Phospho-D-glycerate | cytosol | 5.4.2.1, 5.4.2.11, 5.4.2.12 | 868182.3.1102_33.peg or 868182.3.177_33.peg | -
FBP: Fructose-Bisphosphatase | D-Fructose 1,6-bisphosphate + H2O => D-Fructose 6-phosphate + phosphate | cytosol | 3.1.3.11 | 868182.3.4356_10.peg or 868182.3.5029_10.peg or 868182.3.5785_8.peg | -
PGI: Glucose-6-Phosphate Isomerase | D-Glucose 6-phosphate <=> D-Fructose 6-phosphate | cytosol | 5.3.1.9 | 868182.3.5495_27.peg | -
PGMT2: phosphoglucomutase | beta D-Glucose 1-phosphate <=> beta-D-glucose 6-phosphate | cytosol | 5.4.2.2 | (BD55_RS11065 or WP_000775799.1) or (WP_000775799.1 or BD55_RS11065) | -
PGMT: Phosphoglucomutase | D-Glucose 1-phosphate <=> D-Glucose 6-phosphate | cytosol | 5.4.2.2, 5.4.2.5, 5.4.2.8 | BD55_RS05285 or (BD55_RS11065 or WP_000775799.1) | -
6PHBG2: Salicin 6 phosphate glucohydrolase | H2O + Salicin 6-phosphate => 2-(Hydroxymethyl)phenol + beta-D-glucose 6-phosphate | cytosol | 3.2.1.86 | BD55_RS20405 or (WP_000078722.1 or WP_000110313.1 or BD55_RS21525 or BD55_RS25790 or WP_001375550.1) or (WP_000078722.1 or BD55_RS25790 or WP_001375550.1 or WP_000110313.1 or BD55_RS21525) | -
AB6PGH: Arbutin 6-phosphate glucohydrolase | Arbutin 6-phosphate + H2O => D-Glucose 6-phosphate + Hydroquinone | cytosol | 3.2.1.86 | WP_000078722.1 or WP_001375550.1 or BD55_RS25790 or BD55_RS21525 or WP_000110313.1 | -
AB6PGH2: Arbutin 6-phosphate glucohydrolase | Arbutin 6-phosphate + H2O => beta-D-glucose 6-phosphate + Hydroquinone | cytosol | 3.2.1.86 | BD55_RS20405 or (WP_000078722.1 or BD55_RS21525 or WP_000110313.1 or WP_001375550.1 or BD55_RS25790) or (WP_000078722.1 or WP_001375550.1 or BD55_RS25790 or BD55_RS21525 or WP_000110313.1) | -
AHPPM: alpha-D-Hexose 1-phosphate 1,6-phosphomutase | alpha-D-Hexose 1-phosphate <=> alpha-D-Hexose 6-phosphate | cytosol | - | WP_000775799.1 or BD55_RS11065 | -
ALCD2x: alcohol dehydrogenase (ethanol) | Ethanol + NAD+ <=> Acetaldehyde + H+ + NADH | cytosol | 1.1.1.1, 1.1.1.71 | (BD55_RS10410 or WP_000737339.1 or BD55_RS17060 or BD55_RS11930 or BD55_RS26855 or BD55_RS03245) or (BD55_RS26855 or BD55_RS03245 or WP_000737339.1 or BD55_RS17060 or BD55_RS11930 or BD55_RS10410) | -
ALDD2x: Aldehyde Dehydrogenase (Acetaldehyde, NAD) | Acetaldehyde + H2O + NAD+ => Acetate + 2 H+ + NADH | cytosol | 1.2.1.3, 1.2.1.5 | WP_000153502.1 or WP_000115913.1 or WP_000183978.1 | -
ACS: Acetyl Coenzyme A Synthetase | Acetate + ATP + CoA => Acetyl-CoA + AMP + Diphosphate | cytosol | 6.2.1.1 | WP_000078239.1 or BD55_RS27650 | -
PDHbr: pyruvate dehydrogenase (dihydrolipoamide) reversible | S-Acetyldihydrolipoamide + CoA <=> Acetyl-CoA + dihydrolipoamide | cytosol | 2.3.1.12 | BD55_RS01570 | -
PDHc: pyruvate dehydrogenase (dihydrolipoamide dehydrogenase) | dihydrolipoamide + NAD+ => H+ + lipoamide + NADH | cytosol | 1.8.1.4 | BD55_RS01575 or BD55_RS01575 or BD55_RS03115 | -
ALDD8x: aldehyde dehydrogenase D glyceraldehyde NAD | D-Glyceraldehyde + H2O + NAD+ => D-glycerate + 2 H+ + NADH | cytosol | - | WP_000115913.1 or WP_000183978.1 or WP_000153502.1 | -
BGLA1: 6-phospho-beta-glucosidase | 6-Phospho-beta-D-glucosyl-(1,4)-D-glucose + H2O => D-Glucose 6-phosphate + D-glucose | cytosol | 3.2.1.86 | (WP_000110313.1 or BD55_RS21525 or BD55_RS25790 or WP_001375550.1 or WP_000078722.1) or (WP_000078722.1 or WP_000110313.1 or BD55_RS21525 or BD55_RS25790 or WP_001375550.1) | -
GALM1r: aldose 1-epimerase (glucose), reversible | beta D-glucose <=> D-glucose | cytosol | 5.1.3.3 | (WP_000052660.1 or BD55_RS05635) or BD55_RS05650 | -
HEX1: Hexokinase (D-Glucose:ATP) | ATP + D-glucose => ADP + D-Glucose 6-phosphate + H+ | cytosol | 2.7.1.1, 2.7.1.2 | WP_000170349.1 or BD55_RS18555 | -
ENO: Enolase | D-Glycerate 2-phosphate <=> H2O + Phosphoenolpyruvate | cytosol | 4.2.1.11 | 868182.3.4165_3.peg | -
PYK: Pyruvate Kinase | ADP + H+ + Phosphoenolpyruvate => ATP + Pyruvate | cytosol | 2.7.1.40 | 868182.3.2641_36.peg or 868182.3.2897_36.peg | -
LDH_L: L-Lactate Dehydrogenase | L-lactate + NAD+ <=> H+ + NADH + Pyruvate | cytosol | 1.1.1.27 | BD55_RS26755 or BD55_RS26755 | -
PPS: phosphoenolpyruvate synthase | ATP + H2O + Pyruvate => AMP + 2 H+ + Phosphoenolpyruvate + phosphate | cytosol | 2.7.9.2 | BD55_RS13280 or WP_000069375.1 | -
FRUK: fructose-1-phosphate kinase | ATP + D-Fructose 1-phosphate => ADP + D-Fructose 1,6-bisphosphate + H+ | cytosol | 2.7.1.56 | ((BD55_RS16505 or WP_000091263.1) and unknown gene) or (WP_000053446.1 or BD55_RS05640) | -
G1PPi: Glucose-1-phosphatase, irreversible | D-Glucose 1-phosphate + H2O => D-glucose + phosphate | cytosol | - | BD55_RS09330 | -
GLGC: glucose-1-phosphate adenylyltransferase | ATP + D-Glucose 1-phosphate + H+ => ADP alpha-D-glucoside(2-) + Diphosphate | cytosol | 2.7.7.27 | (BD55_RS24265 or WP_000253975.1) and unknown gene | -
HEXb: ATPD-glucose 6-phosphotransferase | ATP + beta D-glucose => ADP + beta-D-glucose 6-phosphate + H+ | cytosol | 2.7.1.1 | WP_000170349.1 or BD55_RS18555 | -
PEHL: 3-Phospho-D-erythronate hydro-lyase | 3-Phospho-D-erythronate <=> H2O + Phosphoenol-4-deoxy-3-tetrulosonate | cytosol | - | WP_001255609.1 or BD55_RS17570 | -
PFK_2: Phosphofructokinase | ATP + D-Tagatose 6-phosphate => ADP + H+ + D-Tagatose 1,6-biphosphate | cytosol | 2.7.1.11 | (unknown gene and (BD55_RS16505 or WP_000091263.1)) or BD55_RS25090 or (BD55_RS05640 or WP_000053446.1) | -